Path2Models BMID000000142250: Ethylbenzene degradation
Organism: Escherichia coli O55:H7 str. RM12579
2 reactions and 3 genes.
The model assigns no subsystems; reactions are grouped by the KEGG pathway of their KEGG reaction, so a group may be only a fragment of its pathway. Arrows are two-way because the pipeline did not curate directions.

1. R05506, EC 2.3.1.-, 2.3.1.16
   CoA + 3-oxo-3-phenylpropionyl-CoA ⇌ acetyl-CoA(4-) + benzoyl-CoA  (intracellular)
   Genes: ECO55CA74_14270

2. R05440, EC 1.14.12.-
   H(+) + NADH(2-) + ethylbenzene + dioxygen ⇌ cis-1,2-dihydro-3-ethylcatechol + NAD(+)  (intracellular)
   Genes: ECO55CA74_15195 or ECO55CA74_15205